Bacillus subtilis (jmcamza/biotech-strains-gems): Glycolysis / Gluconeogenesis
Organism: Bacillus subtilis
21 reactions and 30 genes.
The model file names no subsystems; reactions are grouped by the subsystem or pathway that their identifiers have in BiGG, VMH, KEGG or MetaCyc, so a group may be only a fragment of its pathway.

reaction | equation | compartment | EC | gene rule | PMID
Alcohol dehydrogenase (ethanol, NADP) | Ethanol + Nicotinamide adenine dinucleotide phosphate ⇌ Acetaldehyde + H+ + Nicotinamide adenine dinucleotide phosphate - reduced | cytosol | 1.1.1.1, 1.1.1.184, 1.1.1.2 | WP_013351129.1 or WP_014469821.1 | -
Enolase | D-Glycerate 2-phosphate ⇌ H2O + Phosphoenolpyruvate | cytosol | 4.2.1.11 | WP_007409956.1 | -
Pyruvate kinase | ADP + H+ + Phosphoenolpyruvate → ATP + Pyruvate | cytosol | 2.7.1.40 | WP_013353160.1 or WP_038462619.1 | -
L-lactate dehydrogenase | L-Lactate + Nicotinamide adenine dinucleotide ⇌ H+ + Nicotinamide adenine dinucleotide - reduced + Pyruvate | cytosol | 1.1.1.27 | WP_014471413.1 | -
Pyruvate dehydrogenase | Coenzyme A + Nicotinamide adenine dinucleotide + Pyruvate → Acetyl-CoA + CO2 + Nicotinamide adenine dinucleotide - reduced | cytosol | 2.3.1.12 | WP_013352119.1 and WP_013352120.1 and WP_013352121.1 and WP_014470450.1 | -
Phosphoenolpyruvate synthase | ATP + H2O + Pyruvate → AMP + 2 H+ + Phosphoenolpyruvate + Phosphate | cytosol | 2.7.9.2 | WP_014470363.1 or WP_014471081.1 | -
Glycine-cleavage complex | Nicotinamide adenine dinucleotide + Dihydrolipolprotein → H+ + Nicotinamide adenine dinucleotide - reduced + Lipoylprotein | cytosol | 1.8.1.4 | WP_013353236.1 | -
Phosphoglycerate mutase | D-Glycerate 2-phosphate ⇌ 3-Phospho-D-glycerate | cytosol | 5.4.2.12 | WP_013351370.1 or WP_014470003.1 or WP_014471031.1 | -
Fructose 6-phosphate aldolase | D-Fructose 6-phosphate ⇌ Dihydroxyacetone + Glyceraldehyde 3-phosphate | cytosol | 4.1.2 | - | -
Fructose-bisphosphate aldolase | D-Fructose 1,6-bisphosphate ⇌ Dihydroxyacetone phosphate + Glyceraldehyde 3-phosphate | cytosol | 4.1.2.13 | WP_013353932.1 or WP_013354153.1 | -
Triose-phosphate isomerase | Dihydroxyacetone phosphate ⇌ Glyceraldehyde 3-phosphate | cytosol | 5.3.1.1 | WP_013353661.1 | -
Glyceraldehyde-3-phosphate dehydrogenase | Glyceraldehyde 3-phosphate + Nicotinamide adenine dinucleotide + Phosphate ⇌ 3-Phospho-D-glyceroyl phosphate + H+ + Nicotinamide adenine dinucleotide - reduced | cytosol | 1.2.1.59 | WP_003151611.1 | -
Glyceraldehyde-3-phosphate dehydrogenase (NAD(P)+) (phosphorylating) | 3-Phospho-D-glyceroyl phosphate + H+ + Nicotinamide adenine dinucleotide phosphate - reduced → Glyceraldehyde 3-phosphate + Nicotinamide adenine dinucleotide phosphate + Phosphate | cytosol | 1.2.1.59 | WP_013353146.1 | -
Fructose-bisphosphatase | D-Fructose 1,6-bisphosphate + H2O → D-Fructose 6-phosphate + Phosphate | cytosol | 3.1.3.11 | WP_013354186.1 or WP_014471158.1 | -
Phosphofructokinase | ATP + D-Fructose 6-phosphate → ADP + D-Fructose 1,6-bisphosphate + H+ | cytosol | 2.7.1.11 | WP_013353161.1 | -
Glucose-6-phosphate isomerase | D-Glucose 6-phosphate ⇌ D-Fructose 6-phosphate | cytosol | 5.3.1.9 | WP_014472188.1 | -
Glucose-6-phosphate phosphatase | D-Glucose 6-phosphate + H2O → D-Glucose + Phosphate | cytosol | 3.1.3.9 | WP_014470730.1 | -
Hexokinase (D-glucose:ATP) | ATP + D-Glucose → ADP + D-Glucose 6-phosphate + H+ | cytosol | 2.7.1.2 | WP_013352882.1 or WP_014470367.1 | -
Glycogen phosphorylase | Glycogen + Phosphate → D-Glucose 1-phosphate | cytosol | - | - | -
Glucose-1-phosphate adenylyltransferase | ATP + D-Glucose 1-phosphate + H+ → ADPglucose + Diphosphate | cytosol | 2.7.7.27 | WP_013352463.1 | -
Glycogen synthase (ADPGlc) | ADPglucose → ADP + Glycogen + H+ | cytosol | 2.4.1.21 | WP_014470055.1 | -

Genes: WP_013351129.1, WP_014469821.1, WP_007409956.1, WP_013353932.1, WP_013354153.1, WP_013354186.1, WP_014471158.1, WP_014470730.1, WP_003151611.1, WP_013353146.1, WP_013353236.1, WP_014470055.1, WP_013352463.1, WP_013352882.1, WP_014470367.1, WP_014471413.1, WP_013352119.1, WP_013352120.1, WP_013352121.1, WP_014470450.1, WP_013353161.1, WP_014472188.1, WP_013351370.1, WP_014470003.1, WP_014471031.1, WP_014470363.1, WP_014471081.1, WP_013353160.1, WP_038462619.1, WP_013353661.1